One subsystem of AGORA2 Escherichia coli STEC 94C, a genome-scale metabolic model of Escherichia coli STEC 94C, version 2.01: 3 reactions and 6 genes.

- 2 H+ + 2 superoxide → Hydrogen peroxide + O2 in the cytosol. Superoxide Dismutase (EC 1.15.1.1), encoded by BC19_RS22745 or BC19_RS09900 or BC19_RS09850. KEGG R00275; MetaNetX MNXR104498.
- Hydrogen peroxide + Reduced thioredoxin → 2 H2O + Oxidized thioredoxin in the cytosol. hydrogen peroxide reductase (thioredoxin) (EC 1.11.1.7), encoded by BC19_RS22030. MetaNetX MNXR84323.
- 2 Hydrogen peroxide → 2 H2O + O2 in the cytosol. Hydrogen-Peroxide:Hydrogen-Peroxide Oxidoreductase Ec:1.11.1.6, encoded by BC19_RS10305 or BC19_RS22950. MetaNetX MNXR1045.

Subsystem: ROS detoxification